Methionine Metabolism in Rhizobium selenitireducens ATCC BAA 1503
Subsystem of EMBL GEMs Rhizobium selenitireducens ATCC BAA 1503, a genome-scale metabolic model of Rhizobium selenitireducens ATCC BAA 1503. It holds 16 reactions and 13 genes.
The model file names no subsystems; reactions are grouped by the subsystem or pathway that their identifiers have in BiGG, VMH, KEGG or MetaCyc, so a group may be only a fragment of its pathway.

1. Homoserine O trans acetylase (HSERTA), EC 2.3.1.31
   Acetyl-CoA + L-Homoserine <=> Coenzyme A + O Acetyl L homoserine  (cytosol)
   Genes: WP_028735999.1 or WP_028737334.1

2. O acetylhomoserine  thiol  lyase (AHSERL2), EC 2.5.1.49
   Hydrogen sulfide + O Acetyl L homoserine => Acetate + H+ + L-Homocysteine  (cytosol)
   Genes: WP_028735999.1

3. Adenosylhomocysteinase (AHCi), EC 3.3.1.1
   S-Adenosyl-L-homocysteine + H2O <=> Adenosine + L-Homocysteine  (cytosol)
   Genes: WP_028737896.1

4. Methionine synthase (METS), EC 2.1.1.13
   5-Methyltetrahydrofolate + L-Homocysteine => H+ + L-Methionine + 5,6,7,8-Tetrahydrofolate  (cytosol)
   Genes: WP_028735174.1 or WP_028735608.1

5. Methionine adenosyltransferase (METAT), EC 2.5.1.6
   ATP + H2O + L-Methionine => S-Adenosyl-L-methionine + Phosphate + Diphosphate  (cytosol)
   Genes: WP_028738799.1

6. Cytosine 5 methyltransferase (CYTOM), EC 2.1.1.37
   S-Adenosyl-L-methionine + Cytosine <=> S-Adenosyl-L-homocysteine + H+ + 5-Methylcytosine  (cytosol)

7. S-adenosylhomocysteine nucleosidase (AHCYSNS), EC 3.2.2.9
   S-Adenosyl-L-homocysteine + H2O => Adenine + S-Ribosyl-L-homocysteine  (cytosol)
   Genes: WP_028738702.1

8. Methionine oxidation (spontaneous) (METOX1s)
   Hydrogen peroxide + L-Methionine => H2O + L-Methionine Sulfoxide  (cytosol)
   Genes: none (spontaneous)

9. L-methionine-S-oxide reductase (METSOXR1), EC 1.8.4.14
   L-Methionine Sulfoxide + Reduced thioredoxin => H2O + L-Methionine + Oxidized thioredoxin  (cytosol)
   Genes: WP_028739155.1 or (WP_028737891.1 and WP_028738417.1) or (WP_028738417.1 and WP_028738836.1)

10. Methionine oxidation 2 (spontaneous) (METOX2s)
   Hydrogen peroxide + L-Methionine => H2O + L-methionine-R-sulfoxide  (cytosol)
   Genes: none (spontaneous)

11. L-methionine-R-sulfoxide reductase (METSOXR2), EC 1.8.4.14
   L-methionine-R-sulfoxide + Reduced thioredoxin => H2O + L-Methionine + Oxidized thioredoxin  (cytosol)
   Genes: WP_028738366.1 or (WP_028737891.1 and WP_028738366.1) or (WP_028738366.1 and WP_028738836.1)

12. METS (METS_1), EC 2.1.1.13
   5-Methyltetrahydrofolate + L-Homocysteine => L-Methionine + 5,6,7,8-Tetrahydrofolate  (cytosol)
   Genes: WP_028735608.1

13. Homoserine O-succinyltransferase (HSST), EC 2.3.1.46
   L-Homoserine + Succinyl-CoA => Coenzyme A + O-Succinyl-L-homoserine  (cytosol)
   Genes: WP_028737334.1

14. O-succinylhomoserine lyase (L-cysteine) (SHSL1), EC 2.5.1.48
   L-Cysteine + O-Succinyl-L-homoserine => L-Cystathionine + H+ + Succinate  (cytosol)
   Genes: WP_028735999.1

15. Cystathionine b-lyase (CYSTL), EC 4.4.1.8
   L-Cystathionine + H2O => L-Homocysteine + Ammonium + Pyruvate  (cytosol)
   Genes: WP_028735014.1 or WP_028735999.1

16. O-succinylhomoserine lyase (H2S) (SHSL2r), EC 2.5.1.48
   Hydrogen sulfide + O-Succinyl-L-homoserine => H+ + L-Homocysteine + Succinate  (cytosol)
   Genes: WP_028735999.1

Genes: WP_028737896.1, WP_028738702.1, WP_028735999.1, WP_028735014.1, WP_028737334.1, WP_028738799.1, WP_028735174.1, WP_028735608.1, WP_028739155.1, WP_028737891.1, WP_028738417.1, WP_028738836.1, WP_028738366.1